One subsystem of model_Lplantarum (BioSystemsUM/merlinv4_paper), a genome-scale metabolic model of Lactiplantibacillus plantarum WCFS1: 9 reactions and 8 genes.

1. L-Tyrosine + 2-Oxoglutarate <=> 3-(4-Hydroxyphenyl)pyruvate + L-Glutamate, EC 2.6.1.5, 2.6.1.1, 2.6.1.9, 2.6.1.57
   L-Tyrosine + 2-Oxoglutarate ⇌ L-Glutamate + 3-(4-Hydroxyphenyl)pyruvate  (inside)
   Genes: lp_1739 or lp_2551 or lp_3207

2. 3-Hydroxyphenylacetate + Oxygen + NADH + H+ <=> 3,4-Dihydroxyphenylacetate + NAD+ + H2O, EC 1.14.14.9
   Oxygen + H+ + NADH + 3-Hydroxyphenylacetate ⇌ H2O + 3,4-Dihydroxyphenylacetate + NAD+  (inside)
   Genes: lp_0070

3. 4-Hydroxyphenylacetate + Oxygen + NADH + H+ <=> 3,4-Dihydroxyphenylacetate + NAD+ + H2O, EC 1.14.14.9
   Oxygen + H+ + 4-Hydroxyphenylacetate + NADH ⇌ H2O + 3,4-Dihydroxyphenylacetate + NAD+  (inside)
   Genes: lp_0070

4. 3,4-Dihydroxyphenylethyleneglycol + NAD+ <=> 3,4-Dihydroxymandelaldehyde + NADH + H+, EC 1.1.1.1
   3,4-Dihydroxyphenylethyleneglycol + NAD+ ⇌ H+ + 3,4-Dihydroxymandelaldehyde + NADH  (inside)
   Genes: lp_3662 or lp_0329

5. L-Dopachrome + 3,4-Dihydroxy-L-phenylalanine <=> 2-Carboxy-2,3-dihydro-5,6-dihydroxyindole + Dopaquinone
   L-Dopachrome + 3,4-Dihydroxy-L-phenylalanine ⇌ 2-Carboxy-2,3-dihydro-5,6-dihydroxyindole + Dopaquinone  (inside)

6. Dopaquinone <=> 2-Carboxy-2,3-dihydro-5,6-dihydroxyindole
   Dopaquinone ⇌ 2-Carboxy-2,3-dihydro-5,6-dihydroxyindole  (inside)

7. L-Dopachrome <=> 5,6-Dihydroxyindole + CO2
   L-Dopachrome ⇌ 5,6-Dihydroxyindole + CO2  (inside)

8. 4-Hydroxyphenylethanol + NAD+ <=> 4-Hydroxyphenylacetaldehyde + NADH + H+, EC 1.1.1.90
   4-Hydroxyphenylethanol + NAD+ ⇌ H+ + NADH + 4-Hydroxyphenylacetaldehyde  (inside)
   Genes: lp_3054

9. Succinate semialdehyde + NADP+ + H2O <=> Succinate + NADPH + H+, EC 1.2.1.16, 1.2.1.79
   H2O + NADP+ + Succinate semialdehyde ⇌ H+ + Succinate + NADPH  (inside)
   Genes: lp_3092

Genes: lp_1739, lp_2551, lp_3207, lp_0070, lp_3662, lp_0329, lp_3054, lp_3092

Subsystem: Tyrosine metabolism